One subsystem of unknown_taxon_SEED_model (freiburgermsu/CommScores), a genome-scale metabolic model of an organism or community that the file does not name: 6 reactions and 19 genes.
The model file names no subsystems; reactions are grouped by the subsystem or pathway that their identifiers have in BiGG, VMH, KEGG or MetaCyc, so a group may be only a fragment of its pathway.

reaction | equation | compartment | EC | gene rule | PMID
gamma-L-Glutamyl-L-cysteine:glycine ligase (ADP-forming) | ATP + Glycine + gamma-Glutamylcysteine → ADP + Phosphate + GSH + H+ | cytosol | 6.3.2.3 | PAr_S19_assembly.RAST.CDS.1555 or PAr_S19_assembly.RAST.CDS.1555_mRNA | -
Glutathione:hydrogen-peroxide oxidoreductase | H2O2 + 2 GSH → 2 H2O + Oxidized glutathione | cytosol | 1.11.1.9 | PAr_S19_assembly.RAST.CDS.3475 or PAr_S19_assembly.RAST.CDS.6327 or PAr_S19_assembly.RAST.CDS.6327_mRNA or PAr_S19_assembly.RAST.CDS.907 | -
glutathione:NADP+ oxidoreductase | NADP + 2 GSH ⇌ NADPH + H+ + Oxidized glutathione | cytosol | 1.6.4.2, 1.8.1.7 | PAr_S19_assembly.RAST.CDS.4811 or PAr_S19_assembly.RAST.CDS.4811_mRNA | -
glutathione gamma glutamylaminopeptidase | H2O + GSH ⇌ L-Glutamate + Cys-Gly | cytosol | 2.3.2.2, 3.4.19.13 | PAr_S19_assembly.RAST.CDS.3076 or PAr_S19_assembly.RAST.CDS.4951 or PAr_S19_assembly.RAST.CDS.6022 | -
L-Glutamate:L-cysteine gamma-ligase (ADP-forming) | ATP + L-Glutamate + L-Cysteine → ADP + Phosphate + H+ + gamma-Glutamylcysteine | cytosol | 6.3.2.2 | PAr_S19_assembly.RAST.CDS.2930 or PAr_S19_assembly.RAST.CDS.2930_mRNA | -
L cysteinylglycine dipeptidase | H2O + Cys-Gly ⇌ Glycine + L-Cysteine | cytosol | 3.4.11.1, 3.4.11.2, 3.4.11.23 | (PAr_S19_assembly.RAST.CDS.793 or PAr_S19_assembly.RAST.CDS.793_mRNA) or (PAr_S19_assembly.RAST.CDS.2036 or PAr_S19_assembly.RAST.CDS.2036_mRNA) or (PAr_S19_assembly.RAST.CDS.6083 or PAr_S19_assembly.RAST.CDS.6083_mRNA) | -

Genes: PAr_S19_assembly.RAST.CDS.1555, PAr_S19_assembly.RAST.CDS.1555_mRNA, PAr_S19_assembly.RAST.CDS.2930, PAr_S19_assembly.RAST.CDS.2930_mRNA, PAr_S19_assembly.RAST.CDS.793, PAr_S19_assembly.RAST.CDS.793_mRNA, PAr_S19_assembly.RAST.CDS.2036, PAr_S19_assembly.RAST.CDS.2036_mRNA, PAr_S19_assembly.RAST.CDS.6083, PAr_S19_assembly.RAST.CDS.6083_mRNA, PAr_S19_assembly.RAST.CDS.3475, PAr_S19_assembly.RAST.CDS.6327, PAr_S19_assembly.RAST.CDS.6327_mRNA, PAr_S19_assembly.RAST.CDS.907, PAr_S19_assembly.RAST.CDS.3076, PAr_S19_assembly.RAST.CDS.4951, PAr_S19_assembly.RAST.CDS.6022, PAr_S19_assembly.RAST.CDS.4811, PAr_S19_assembly.RAST.CDS.4811_mRNA

Subsystem: Glutathione metabolism